model_Tgondii_diamond (BioSystemsUM/merlinv4_paper): Purine metabolism
Organism: Toxoplasma gondii ME49
60 reactions and 87 genes.

1. ATP + GDP <=> ADP + GTP (R00330__in), EC 2.7.4.6
   ATP + GDP <-> ADP + GTP  (inside)
   Genes: TGME49_269035 or TGME49_202210 or TGME49_295350
   KEGG R00330

2. GTP + Pyruvate <=> GDP + Phosphoenolpyruvate (R00430__in), EC 2.7.1.40
   GTP + Pyruvate <-> Phosphoenolpyruvate + GDP  (inside)
   Genes: PYKI or PYKII or TGME49_262620
   KEGG R00430

3. dGTP + Pyruvate <=> dGDP + Phosphoenolpyruvate (R01858__in), EC 2.7.1.40
   Pyruvate + dGTP <-> Phosphoenolpyruvate + dGDP  (inside)
   Genes: PYKI or TGME49_262620 or PYKII
   KEGG R01858

4. dATP + Pyruvate <=> dADP + Phosphoenolpyruvate (R01138__in), EC 2.7.1.40
   dATP + Pyruvate <-> Phosphoenolpyruvate + dADP  (inside)
   Genes: PYKI or TGME49_262620 or PYKII
   KEGG R01138

5. ATP + Pyruvate <=> ADP + Phosphoenolpyruvate (R00200__in), EC 2.7.1.40
   ATP + Pyruvate <-> Phosphoenolpyruvate + ADP  (inside)
   Genes: PYKII or PYKI
   KEGG R00200

6. ATP + dADP <=> ADP + dATP (R01137__in), EC 2.7.4.6
   dADP + ATP <-> ADP + dATP  (inside)
   Genes: TGME49_230460 or TGME49_269035 or TGME49_202210 or TGME49_257740 or TGME49_295350 or TGME49_307603
   KEGG R01137

7. dADP + Thioredoxin disulfide + H2O <=> Thioredoxin + ADP (R02017__in), EC 1.17.4.1
   H2O + dADP + Thioredoxin disulfide <-> ADP + Thioredoxin  (inside)
   Genes: TGME49_207060 or TGME49_294610 or TGME49_294640
   KEGG R02017

8. dGDP + Thioredoxin disulfide + H2O <=> GDP + Thioredoxin (R02019__in), EC 1.17.4.1
   H2O + dGDP + Thioredoxin disulfide <-> GDP + Thioredoxin  (inside)
   Genes: TGME49_294640 or TGME49_294610 or TGME49_207060
   KEGG R02019

9. ATP + dAMP <=> ADP + dADP (R01547__in), EC 2.7.4.3, 2.7.4.11
   ATP + dAMP <-> ADP + dADP  (inside)
   Genes: TGME49_224900 or TGME49_258640 or TGME49_281970 or TGME49_288320 or TGME49_269050 or TGME49_233400 or TGME49_230460 or TGME49_307603
   KEGG R01547

10. ATP + dGDP <=> ADP + dGTP (R01857__in), EC 2.7.4.6
   ATP + dGDP <-> ADP + dGTP  (inside)
   Genes: TGME49_257740 or TGME49_202210 or TGME49_230460 or TGME49_307603 or TGME49_269035 or TGME49_295350
   KEGG R01857

11. ATP + dGMP <=> ADP + dGDP (R02090__in), EC 2.7.4.8, 2.7.4.12
   dGMP + ATP <-> ADP + dGDP  (inside)
   Genes: TGME49_242730
   KEGG R02090

12. Deoxyinosine + Orthophosphate <=> Hypoxanthine + 2-Deoxy-D-ribose 1-phosphate (R02748__in), EC 2.4.2.1, 2.4.2.4
   Deoxyinosine + Orthophosphate <-> 2-Deoxy-D-ribose 1-phosphate + Hypoxanthine  (inside)
   Genes: TGME49_235000 or PNP
   KEGG R02748

13. IMP + Diphosphate <=> Hypoxanthine + 5-Phospho-alpha-D-ribose 1-diphosphate (R01132__in), EC 2.4.2.8
   Diphosphate + IMP <-> 5-Phospho-alpha-D-ribose 1-diphosphate + Hypoxanthine  (inside)
   Genes: HXGPRT
   KEGG R01132

14. AMP + Diphosphate <=> Adenine + 5-Phospho-alpha-D-ribose 1-diphosphate (R00190__in), EC 2.4.2.7, 2.4.2.8
   Diphosphate + AMP <-> Adenine + 5-Phospho-alpha-D-ribose 1-diphosphate  (inside)
   Genes: HXGPRT
   KEGG R00190

15. Xanthosine 5'-phosphate + Diphosphate <=> Xanthine + 5-Phospho-alpha-D-ribose 1-diphosphate (R02142__in), EC 2.4.2.8, 2.4.2.22
   Diphosphate + Xanthosine 5'-phosphate <-> Xanthine + 5-Phospho-alpha-D-ribose 1-diphosphate  (inside)
   Genes: HXGPRT or HXGPRT
   KEGG R02142

16. GMP + Diphosphate <=> Guanine + 5-Phospho-alpha-D-ribose 1-diphosphate (R01229__in), EC 2.4.2.7, 2.4.2.8, 2.4.2.22
   Diphosphate + GMP <-> Guanine + 5-Phospho-alpha-D-ribose 1-diphosphate  (inside)
   Genes: HXGPRT or HXGPRT
   KEGG R01229

17. ATP + D-Ribose 5-phosphate <=> AMP + 5-Phospho-alpha-D-ribose 1-diphosphate (R01049__in), EC 2.7.6.1
   ATP + D-Ribose 5-phosphate <-> AMP + 5-Phospho-alpha-D-ribose 1-diphosphate  (inside)
   Genes: TGME49_220100 or TGME49_284580
   KEGG R01049

18. Guanosine + Orthophosphate <=> Guanine + alpha-D-Ribose 1-phosphate (R02147__in), EC 2.4.2.1, 2.4.2.15
   Guanosine + Orthophosphate <-> Guanine + alpha-D-Ribose 1-phosphate  (inside)
   Genes: PNP or TGME49_235000
   KEGG R02147

19. Deoxyguanosine + Orthophosphate <=> Guanine + 2-Deoxy-D-ribose 1-phosphate (R01969__in), EC 2.4.2.1, 2.4.2.4
   Orthophosphate + Deoxyguanosine <-> Guanine + 2-Deoxy-D-ribose 1-phosphate  (inside)
   Genes: TGME49_235000 or PNP
   KEGG R01969

20. Deoxyadenosine + Orthophosphate <=> Adenine + 2-Deoxy-D-ribose 1-phosphate (R02557__in), EC 2.4.2.1
   Deoxyadenosine + Orthophosphate <-> Adenine + 2-Deoxy-D-ribose 1-phosphate  (inside)
   Genes: PNP or TGME49_235000
   KEGG R02557

21. Adenine + H2O <=> Hypoxanthine + Ammonia (R01244__in), EC 3.5.4.2
   H2O + Adenine <-> Ammonia + Hypoxanthine  (inside)
   Genes: TGME49_215480
   KEGG R01244

22. Inosine + Orthophosphate <=> Hypoxanthine + alpha-D-Ribose 1-phosphate (R01863__in), EC 2.4.2.1, 2.4.2.15
   Inosine + Orthophosphate <-> alpha-D-Ribose 1-phosphate + Hypoxanthine  (inside)
   Genes: PNP or TGME49_235000
   KEGG R01863

23. alpha-D-Ribose 1-phosphate <=> D-Ribose 5-phosphate (R01057__in), EC 5.4.2.7, 5.4.2.2
   alpha-D-Ribose 1-phosphate <-> D-Ribose 5-phosphate  (inside)
   Genes: GPM2 or GPM1 or GPM2
   KEGG R01057

24. ADP-ribose + H2O <=> AMP + D-Ribose 5-phosphate (R01054__in), EC 3.6.1.53, 3.6.1.21, 3.6.1.13
   ADP-ribose + H2O <-> AMP + D-Ribose 5-phosphate  (inside)
   Genes: TGME49_247220 or TGME49_282190
   KEGG R01054

25. Xanthosine + Orthophosphate <=> Xanthine + alpha-D-Ribose 1-phosphate (R02297__in), EC 2.4.2.1
   Xanthosine + Orthophosphate <-> Xanthine + alpha-D-Ribose 1-phosphate  (inside)
   Genes: TGME49_235000 or PNP
   KEGG R02297

26. Adenosine + Orthophosphate <=> Adenine + alpha-D-Ribose 1-phosphate (R01561__in), EC 2.4.2.1
   Adenosine + Orthophosphate <-> Adenine + alpha-D-Ribose 1-phosphate  (inside)
   Genes: TGME49_235000 or PNP
   KEGG R01561

27. GTP + H2O <=> GDP + Orthophosphate (R00335__in), EC 3.6.1.5, 3.6.5.6, 3.6.5.5, 3.6.5.4, 3.6.5.3, 3.6.5.2, 3.6.5.1
   H2O + GTP <-> GDP + Orthophosphate  (inside)
   Genes: DRPA or TGME49_214270 or TGME49_235970 or TGME49_257340 or TGME49_214770 or TGME49_249170 or TGME49_267810 or TGME49_307800
   KEGG R00335

28. P1,P3-Bis(5'-adenosyl) triphosphate + H2O <=> ADP + AMP (R00187__in), EC 3.6.1.29
   H2O + P1,P3-Bis(5'-adenosyl) triphosphate <-> AMP + ADP  (inside)
   Genes: TGME49_320120 or TGME49_225420 or TGME49_243580
   KEGG R00187

29. GTP <=> 3',5'-Cyclic GMP + Diphosphate (R00434__in), EC 4.6.1.2, 4.6.1.1
   GTP <-> Diphosphate + 3',5'-Cyclic GMP  (inside)
   Genes: TGME49_247690 or TGME49_270865 or TGME49_224190 or TGME49_230555 or TGME49_254370 or LRR1 or TGME49_294930 or TGME49_289170
   KEGG R00434

30. 3',5'-Cyclic GMP + H2O <=> GMP (R01234__in), EC 3.1.4.17, 3.1.4.35
   H2O + 3',5'-Cyclic GMP <-> GMP  (inside)
   Genes: TGME49_233065 or TGME49_280410 or TGME49_310520 or TGME49_272650 or TGME49_318675 or TGME49_224840 or TGME49_241880 or TGME49_226755 or TGME49_228500 or TGME49_202540 or TGME49_257080 or TGME49_266920
   KEGG R01234

31. ATP + Xanthosine 5'-phosphate + Ammonia <=> AMP + Diphosphate + GMP (R01230__in), EC 6.3.5.2
   Xanthosine 5'-phosphate + Ammonia + ATP <-> Diphosphate + AMP + GMP  (inside)
   Genes: TGME49_230450
   KEGG R01230

32. GMP + H2O <=> Guanosine + Orthophosphate (R01227__in), EC 3.1.3.5
   H2O + GMP <-> Guanosine + Orthophosphate  (inside)
   Genes: TGME49_239620 or TGME49_216810
   KEGG R01227

33. ATP + GMP <=> ADP + GDP (R00332__in), EC 2.7.4.8
   ATP + GMP <-> ADP + GDP  (inside)
   Genes: TGME49_242730
   KEGG R00332

34. P1,P4-Bis(5'-guanosyl) tetraphosphate + H2O <=> GTP + GMP (R01232__in), EC 3.6.1.17
   P1,P4-Bis(5'-guanosyl) tetraphosphate + H2O <-> GTP + GMP  (inside)
   Genes: TGME49_214780
   KEGG R01232

35. GDP + H2O <=> GMP + Orthophosphate (R00328__in), EC 3.6.1.6, 3.6.1.5, 3.6.1.42
   H2O + GDP <-> Orthophosphate + GMP  (inside)
   Genes: TGME49_307800 or TGME49_259960 or TGME49_310810
   KEGG R00328

36. ATP + Xanthosine 5'-phosphate + L-Glutamine + H2O <=> AMP + Diphosphate + GMP + L-Glutamate (R01231__in), EC 6.3.5.2
   H2O + Xanthosine 5'-phosphate + ATP + L-Glutamine <-> Diphosphate + L-Glutamate + AMP + GMP  (inside)
   Genes: TGME49_230450
   KEGG R01231

37. ATP <=> 3',5'-Cyclic AMP + Diphosphate (R00089__in), EC 4.6.1.1
   ATP <-> Diphosphate + 3',5'-Cyclic AMP  (inside)
   Genes: TGME49_270865 or TGME49_289170 or TGME49_230555 or LRR1 or TGME49_294930
   KEGG R00089

38. 3',5'-Cyclic AMP + H2O <=> AMP (R00191__in), EC 3.1.4.17, 3.1.4.53
   H2O + 3',5'-Cyclic AMP <-> AMP  (inside)
   Genes: TGME49_220420 or TGME49_229405 or TGME49_257080 or TGME49_293000 or TGME49_258508
   KEGG R00191

39. ADP + H2O <=> AMP + Orthophosphate (R00122__in), EC 3.6.1.5
   H2O + ADP <-> AMP + Orthophosphate  (inside)
   Genes: TGME49_307800
   KEGG R00122

40. P1,P4-Bis(5'-adenosyl)tetraphosphate + H2O <=> ATP + AMP (R00184__in), EC 3.6.1.61, 3.6.1.17
   H2O + P1,P4-Bis(5'-adenosyl)tetraphosphate <-> AMP + ATP  (inside)
   Genes: TGME49_214780
   KEGG R00184

41. ATP + dIDP <=> ADP + dITP (R03530__in), EC 2.7.4.6
   dIDP + ATP <-> dITP + ADP  (inside)
   Genes: TGME49_269035 or TGME49_202210 or TGME49_230460 or TGME49_307603 or TGME49_257740 or TGME49_295350
   KEGG R03530

42. ATP + H2O <=> AMP + Diphosphate (R00087__in), EC 3.6.1.9, 3.6.1.8
   H2O + ATP <-> Diphosphate + AMP  (inside)
   Genes: TGME49_240450 or TGME49_225810 or TGME49_202300
   KEGG R00087

43. P1,P4-Bis(5'-xanthosyl) tetraphosphate + H2O <=> XTP + Xanthosine 5'-phosphate (R02805__in), EC 3.6.1.17
   H2O + P1,P4-Bis(5'-xanthosyl) tetraphosphate <-> Xanthosine 5'-phosphate + XTP  (inside)
   Genes: TGME49_214780
   KEGG R02805

44. IMP + NAD+ + H2O <=> Xanthosine 5'-phosphate + NADH + H+ (R01130__in), EC 1.1.1.205
   H2O + NAD+ + IMP <-> Xanthosine 5'-phosphate + H+ + NADH  (inside)
   Genes: IMPDH
   KEGG R01130

45. Xanthosine 5'-phosphate + H2O <=> Xanthosine + Orthophosphate (R02719__in), EC 3.1.3.5
   H2O + Xanthosine 5'-phosphate <-> Xanthosine + Orthophosphate  (inside)
   Genes: TGME49_216810 or TGME49_239620
   KEGG R02719

46. ATP + H2O <=> ADP + Orthophosphate (R00086__in), EC 3.6.1.8, 3.6.1.5, 3.6.1.15
   H2O + ATP <-> ADP + Orthophosphate  (inside)
   Genes: TGME49_278882 or TGME49_225290 or TGME49_277270 or TGME49_277720 or TGME49_307800 or TGME49_278878 or TGME49_277240
   KEGG R00086

47. AMP + H2O <=> Adenosine + Orthophosphate (R00183__in), EC 3.1.3.5
   H2O + AMP <-> Adenosine + Orthophosphate  (inside)
   Genes: TGME49_239620 or TGME49_216810
   KEGG R00183

48. ATP + Adenosine <=> ADP + AMP (R00185__in), EC 2.7.1.74, 2.7.1.20
   Adenosine + ATP <-> AMP + ADP  (inside)
   Genes: TGME49_250880
   KEGG R00185

49. dAMP + H2O <=> Deoxyadenosine + Orthophosphate (R02088__in), EC 3.1.3.89, 3.1.3.5
   H2O + dAMP <-> Deoxyadenosine + Orthophosphate  (inside)
   Genes: TGME49_309290 or TGME49_239620 or TGME49_216810
   KEGG R02088

50. dGMP + H2O <=> Deoxyguanosine + Orthophosphate (R01968__in), EC 3.1.3.89, 3.1.3.5
   dGMP + H2O <-> Orthophosphate + Deoxyguanosine  (inside)
   Genes: TGME49_309290 or TGME49_216810 or TGME49_239620
   KEGG R01968

51. AMP + H2O <=> IMP + Ammonia (R00181__in), EC 3.5.4.6, 3.5.4.17
   H2O + AMP <-> Ammonia + IMP  (inside)
   Genes: TGME49_234280
   KEGG R00181

52. IDP + H2O <=> IMP + Orthophosphate (R00961__in), EC 3.6.1.6, 3.6.1.5, 3.6.1.64
   H2O + IDP <-> Orthophosphate + IMP  (inside)
   Genes: TGME49_259960 or TGME49_310810 or TGME49_307800
   KEGG R00961

53. IMP + H2O <=> Inosine + Orthophosphate (R01126__in), EC 3.1.3.99, 3.1.3.5
   H2O + IMP <-> Inosine + Orthophosphate  (inside)
   Genes: TGME49_239620 or TGME49_216810 or TGME49_222710
   KEGG R01126

54. GTP + IMP + L-Aspartate <=> GDP + Orthophosphate + N6-(1,2-Dicarboxyethyl)-AMP (R01135__in), EC 6.3.4.4
   L-Aspartate + GTP + IMP <-> N6-(1,2-Dicarboxyethyl)-AMP + GDP + Orthophosphate  (inside)
   Genes: TGME49_279450
   KEGG R01135

55. N6-(1,2-Dicarboxyethyl)-AMP <=> Fumarate + AMP (R01083__in), EC 4.3.2.2
   N6-(1,2-Dicarboxyethyl)-AMP <-> AMP + Fumarate  (inside)
   Genes: TGME49_263190
   KEGG R01083

56. 1-(5'-Phosphoribosyl)-5-amino-4-(N-succinocarboxamide)-imidazole <=> Fumarate + 1-(5'-Phosphoribosyl)-5-amino-4-imidazolecarboxamide (R04559__in), EC 4.3.2.2
   1-(5'-Phosphoribosyl)-5-amino-4-(N-succinocarboxamide)-imidazole <-> 1-(5'-Phosphoribosyl)-5-amino-4-imidazolecarboxamide + Fumarate  (inside)
   Genes: TGME49_263190
   KEGG R04559

57. ATP + Sulfate <=> Diphosphate + Adenylyl sulfate (R00529__in), EC 2.7.7.4
   ATP + Sulfate <-> Diphosphate + Adenylyl sulfate  (inside)
   Genes: TGME49_282230
   KEGG R00529

58. ATP + AMP <=> 2 ADP (R00127__in), EC 2.7.4.3
   AMP + ATP <-> 2 ADP  (inside)
   Genes: TGME49_258640 or TGME49_224900 or TGME49_233400 or TGME49_288320
   KEGG R00127

59. ITP + H2O <=> IDP + Orthophosphate (R00719__in), EC 3.6.1.5, 3.6.1.73
   H2O + ITP <-> Orthophosphate + IDP  (inside)
   Genes: TGME49_307800
   KEGG R00719

60. ATP + IDP <=> ADP + ITP (R00722__in), EC 2.7.4.6
   ATP + IDP <-> ITP + ADP  (inside)
   Genes: TGME49_269035 or TGME49_202210 or TGME49_295350 or TGME49_230460 or TGME49_257740 or TGME49_307603
   KEGG R00722